Organism: Homo sapiens

## Associated metabolites
TG(16:1(9Z)/14:0/O-18:0) (PMID 12235169); TG(16:1(9Z)/15:0/16:1(9Z)) (PMID 12235169); TG(16:1(9Z)/15:0/18:1(11Z)) (PMID 12235169); TG(16:1(9Z)/15:0/18:1(9Z)) (PMID 12235169); TG(16:1(9Z)/15:0/20:1(11Z)) (PMID 12235169); TG(16:1(9Z)/15:0/20:3(5Z,8Z,11Z)) (PMID 12235169); TG(16:1(9Z)/15:0/22:1(13Z)) (PMID 12235169); TG(16:1(9Z)/15:0/24:1(15Z)) (PMID 12235169); TG(16:1(9Z)/15:0/18:2(9Z,12Z)) (PMID 12235169); TG(16:1(9Z)/15:0/18:3(6Z,9Z,12Z)) (PMID 12235169); TG(16:1(9Z)/15:0/20:2n6) (PMID 12235169); TG(16:1(9Z)/15:0/20:3n6) (PMID 12235169); TG(16:1(9Z)/15:0/20:4(5Z,8Z,11Z,14Z)) (PMID 12235169); TG(16:1(9Z)/15:0/22:2(13Z,16Z)) (PMID 12235169); TG(16:1(9Z)/15:0/22:4(7Z,10Z,13Z,16Z)) (PMID 12235169); TG(16:1(9Z)/15:0/22:5(4Z,7Z,10Z,13Z,16Z)) (PMID 12235169); TG(16:1(9Z)/15:0/18:3(9Z,12Z,15Z)) (PMID 12235169); TG(16:1(9Z)/15:0/18:4(6Z,9Z,12Z,15Z)) (PMID 12235169); TG(16:1(9Z)/15:0/20:4(8Z,11Z,14Z,17Z)) (PMID 12235169); TG(16:1(9Z)/15:0/20:5(5Z,8Z,11Z,14Z,17Z)) (PMID 12235169); TG(16:1(9Z)/15:0/22:5(7Z,10Z,13Z,16Z,19Z)) (PMID 12235169); TG(16:1(9Z)/15:0/22:6(4Z,7Z,10Z,13Z,16Z,19Z)) (PMID 12235169); TG(16:1(9Z)/15:0/O-18:0) (PMID 12235169); TG(16:1(9Z)/16:0/16:1(9Z)) (PMID 12235169); TG(16:1(9Z)/16:0/18:1(9Z)) (PMID 12235169); TG(16:1(9Z)/16:0/20:1(11Z)) (PMID 12235169); TG(16:1(9Z)/16:0/20:3(5Z,8Z,11Z)) (PMID 12235169); TG(16:1(9Z)/16:0/22:1(13Z)) (PMID 12235169); TG(16:1(9Z)/16:0/24:1(15Z)) (PMID 12235169); TG(16:1(9Z)/16:0/18:2(9Z,12Z)) (PMID 12235169); TG(16:1(9Z)/16:0/18:3(6Z,9Z,12Z)) (PMID 12235169); TG(16:1(9Z)/16:0/20:2n6) (PMID 12235169); TG(16:1(9Z)/16:0/20:3n6) (PMID 12235169); TG(16:1(9Z)/16:0/20:4(5Z,8Z,11Z,14Z)) (PMID 12235169); TG(16:1(9Z)/16:0/22:2(13Z,16Z)) (PMID 12235169); TG(16:1(9Z)/16:0/22:4(7Z,10Z,13Z,16Z)) (PMID 12235169); TG(16:1(9Z)/16:0/22:5(4Z,7Z,10Z,13Z,16Z)) (PMID 12235169); TG(16:1(9Z)/16:0/18:4(6Z,9Z,12Z,15Z)) (PMID 12235169); TG(16:1(9Z)/16:0/20:4(8Z,11Z,14Z,17Z)) (PMID 12235169); TG(16:1(9Z)/16:0/20:5(5Z,8Z,11Z,14Z,17Z)) (PMID 12235169); TG(16:1(9Z)/16:0/22:5(7Z,10Z,13Z,16Z,19Z)) (PMID 12235169); TG(16:1(9Z)/16:0/22:6(4Z,7Z,10Z,13Z,16Z,19Z)) (PMID 12235169); TG(16:1(9Z)/16:0/O-18:0) (PMID 12235169); TG(16:1(9Z)/18:0/16:1(9Z)) (PMID 12235169); TG(16:1(9Z)/18:0/20:3(5Z,8Z,11Z)) (PMID 12235169); TG(16:1(9Z)/18:0/22:1(13Z)) (PMID 12235169); TG(16:1(9Z)/18:0/24:1(15Z)) (PMID 12235169); TG(16:1(9Z)/18:0/18:3(6Z,9Z,12Z)) (PMID 12235169); TG(16:1(9Z)/18:0/20:2n6) (PMID 12235169); TG(16:1(9Z)/18:0/20:3n6) (PMID 12235169); TG(16:1(9Z)/18:0/22:2(13Z,16Z)) (PMID 12235169); TG(16:1(9Z)/18:0/22:4(7Z,10Z,13Z,16Z)) (PMID 12235169); TG(16:1(9Z)/18:0/22:5(4Z,7Z,10Z,13Z,16Z)) (PMID 12235169); TG(16:1(9Z)/18:0/18:3(9Z,12Z,15Z)) (PMID 12235169); TG(16:1(9Z)/18:0/18:4(6Z,9Z,12Z,15Z)) (PMID 12235169); TG(16:1(9Z)/18:0/20:4(8Z,11Z,14Z,17Z)) (PMID 12235169); TG(16:1(9Z)/18:0/20:5(5Z,8Z,11Z,14Z,17Z)) (PMID 12235169); TG(16:1(9Z)/18:0/22:5(7Z,10Z,13Z,16Z,19Z)) (PMID 12235169); TG(16:1(9Z)/18:0/22:6(4Z,7Z,10Z,13Z,16Z,19Z)) (PMID 12235169); TG(16:1(9Z)/18:0/O-18:0) (PMID 12235169); TG(16:1(9Z)/20:0/16:1(9Z)) (PMID 12235169); TG(16:1(9Z)/20:0/18:1(11Z)) (PMID 12235169); TG(16:1(9Z)/20:0/18:1(9Z)) (PMID 12235169); TG(16:1(9Z)/20:0/20:3(5Z,8Z,11Z)) (PMID 12235169); TG(16:1(9Z)/20:0/22:1(13Z)) (PMID 12235169); TG(16:1(9Z)/20:0/24:1(15Z)) (PMID 12235169); TG(16:1(9Z)/20:0/18:2(9Z,12Z)) (PMID 12235169); TG(16:1(9Z)/20:0/18:3(6Z,9Z,12Z)) (PMID 12235169); TG(16:1(9Z)/20:0/20:2n6) (PMID 12235169); TG(16:1(9Z)/20:0/20:3n6) (PMID 12235169); TG(16:1(9Z)/20:0/22:2(13Z,16Z)) (PMID 12235169); TG(16:1(9Z)/20:0/22:4(7Z,10Z,13Z,16Z)) (PMID 12235169); TG(16:1(9Z)/20:0/22:5(4Z,7Z,10Z,13Z,16Z)) (PMID 12235169); TG(16:1(9Z)/20:0/18:3(9Z,12Z,15Z)) (PMID 12235169); TG(16:1(9Z)/20:0/18:4(6Z,9Z,12Z,15Z)) (PMID 12235169); TG(16:1(9Z)/20:0/20:4(8Z,11Z,14Z,17Z)) (PMID 12235169); TG(16:1(9Z)/20:0/20:5(5Z,8Z,11Z,14Z,17Z)) (PMID 12235169); TG(16:1(9Z)/20:0/22:5(7Z,10Z,13Z,16Z,19Z)) (PMID 12235169); TG(16:1(9Z)/20:0/22:6(4Z,7Z,10Z,13Z,16Z,19Z)) (PMID 12235169); TG(16:1(9Z)/20:0/O-18:0) (PMID 12235169); TG(16:1(9Z)/22:0/16:1(9Z)) (PMID 12235169); TG(16:1(9Z)/22:0/18:1(11Z)) (PMID 12235169); TG(16:1(9Z)/22:0/18:1(9Z)) (PMID 12235169); TG(16:1(9Z)/22:0/20:1(11Z)) (PMID 12235169); TG(16:1(9Z)/22:0/20:3(5Z,8Z,11Z)) (PMID 12235169); TG(16:1(9Z)/22:0/22:1(13Z)) (PMID 12235169); TG(16:1(9Z)/22:0/24:1(15Z)) (PMID 12235169); TG(16:1(9Z)/22:0/18:2(9Z,12Z)) (PMID 12235169); TG(16:1(9Z)/22:0/18:3(6Z,9Z,12Z)) (PMID 12235169); TG(16:1(9Z)/22:0/20:2n6) (PMID 12235169); TG(16:1(9Z)/22:0/20:3n6) (PMID 12235169); TG(16:1(9Z)/22:0/20:4(5Z,8Z,11Z,14Z)) (PMID 12235169); TG(16:1(9Z)/22:0/22:2(13Z,16Z)) (PMID 12235169); TG(16:1(9Z)/22:0/22:4(7Z,10Z,13Z,16Z)) (PMID 12235169); TG(16:1(9Z)/22:0/22:5(4Z,7Z,10Z,13Z,16Z)) (PMID 12235169); TG(16:1(9Z)/22:0/18:3(9Z,12Z,15Z)) (PMID 12235169); TG(16:1(9Z)/22:0/18:4(6Z,9Z,12Z,15Z)) (PMID 12235169); TG(16:1(9Z)/22:0/20:4(8Z,11Z,14Z,17Z)) (PMID 12235169); TG(16:1(9Z)/22:0/20:5(5Z,8Z,11Z,14Z,17Z)) (PMID 12235169); TG(16:1(9Z)/22:0/22:5(7Z,10Z,13Z,16Z,19Z)) (PMID 12235169); TG(16:1(9Z)/22:0/22:6(4Z,7Z,10Z,13Z,16Z,19Z)) (PMID 12235169); TG(16:1(9Z)/22:0/O-18:0) (PMID 12235169); TG(16:1(9Z)/24:0/16:1(9Z)) (PMID 12235169); TG(16:1(9Z)/24:0/18:1(11Z)) (PMID 12235169); TG(16:1(9Z)/24:0/18:1(9Z)) (PMID 12235169); TG(16:1(9Z)/24:0/20:1(11Z)) (PMID 12235169); TG(16:1(9Z)/24:0/20:3(5Z,8Z,11Z)) (PMID 12235169); TG(16:1(9Z)/24:0/22:1(13Z)) (PMID 12235169); TG(16:1(9Z)/24:0/24:1(15Z)) (PMID 12235169); TG(16:1(9Z)/24:0/18:2(9Z,12Z)) (PMID 12235169); TG(16:1(9Z)/24:0/18:3(6Z,9Z,12Z)) (PMID 12235169); TG(16:1(9Z)/24:0/20:2n6) (PMID 12235169); TG(16:1(9Z)/24:0/20:3n6) (PMID 12235169); TG(16:1(9Z)/24:0/20:4(5Z,8Z,11Z,14Z)) (PMID 12235169); TG(16:1(9Z)/24:0/22:2(13Z,16Z)) (PMID 12235169); TG(16:1(9Z)/24:0/22:4(7Z,10Z,13Z,16Z)) (PMID 12235169); TG(16:1(9Z)/24:0/22:5(4Z,7Z,10Z,13Z,16Z)) (PMID 12235169); TG(16:1(9Z)/24:0/18:3(9Z,12Z,15Z)) (PMID 12235169); TG(16:1(9Z)/24:0/18:4(6Z,9Z,12Z,15Z)) (PMID 12235169); TG(16:1(9Z)/24:0/20:4(8Z,11Z,14Z,17Z)) (PMID 12235169); TG(16:1(9Z)/24:0/20:5(5Z,8Z,11Z,14Z,17Z)) (PMID 12235169); TG(16:1(9Z)/24:0/22:5(7Z,10Z,13Z,16Z,19Z)) (PMID 12235169); TG(16:1(9Z)/24:0/22:6(4Z,7Z,10Z,13Z,16Z,19Z)) (PMID 12235169); TG(16:1(9Z)/24:0/O-18:0) (PMID 12235169); TG(16:1(9Z)/14:1(9Z)/16:1(9Z)) (PMID 12235169); TG(16:1(9Z)/14:1(9Z)/18:1(11Z)) (PMID 12235169); TG(16:1(9Z)/14:1(9Z)/18:1(9Z)) (PMID 12235169); TG(16:1(9Z)/14:1(9Z)/20:1(11Z)) (PMID 12235169); TG(16:1(9Z)/14:1(9Z)/20:3(5Z,8Z,11Z)) (PMID 12235169); TG(16:1(9Z)/14:1(9Z)/22:1(13Z)) (PMID 12235169); TG(16:1(9Z)/14:1(9Z)/24:1(15Z)) (PMID 12235169); TG(16:1(9Z)/14:1(9Z)/18:2(9Z,12Z)) (PMID 12235169); TG(16:1(9Z)/14:1(9Z)/18:3(6Z,9Z,12Z)) (PMID 12235169); TG(16:1(9Z)/14:1(9Z)/20:2n6) (PMID 12235169); TG(16:1(9Z)/14:1(9Z)/20:3n6) (PMID 12235169); TG(16:1(9Z)/14:1(9Z)/20:4(5Z,8Z,11Z,14Z)) (PMID 12235169); TG(16:1(9Z)/14:1(9Z)/22:2(13Z,16Z)) (PMID 12235169); TG(16:1(9Z)/14:1(9Z)/22:4(7Z,10Z,13Z,16Z)) (PMID 12235169); TG(16:1(9Z)/14:1(9Z)/22:5(4Z,7Z,10Z,13Z,16Z)) (PMID 12235169); TG(16:1(9Z)/14:1(9Z)/18:3(9Z,12Z,15Z)) (PMID 12235169); TG(16:1(9Z)/14:1(9Z)/18:4(6Z,9Z,12Z,15Z)) (PMID 12235169); TG(16:1(9Z)/14:1(9Z)/20:4(8Z,11Z,14Z,17Z)) (PMID 12235169); TG(16:1(9Z)/14:1(9Z)/20:5(5Z,8Z,11Z,14Z,17Z)) (PMID 12235169); TG(16:1(9Z)/14:1(9Z)/22:5(7Z,10Z,13Z,16Z,19Z)) (PMID 12235169); TG(16:1(9Z)/14:1(9Z)/22:6(4Z,7Z,10Z,13Z,16Z,19Z)) (PMID 12235169); TG(16:1(9Z)/14:1(9Z)/O-18:0) (PMID 12235169); TG(16:1(9Z)/16:1(9Z)/18:1(11Z)) (PMID 12235169); TG(16:1(9Z)/16:1(9Z)/20:3(5Z,8Z,11Z)) (PMID 12235169); TG(16:1(9Z)/16:1(9Z)/22:1(13Z)) (PMID 12235169); TG(16:1(9Z)/16:1(9Z)/24:1(15Z)) (PMID 12235169); TG(16:1(9Z)/16:1(9Z)/18:3(6Z,9Z,12Z)) (PMID 12235169); TG(16:1(9Z)/16:1(9Z)/20:2n6) (PMID 12235169); TG(16:1(9Z)/16:1(9Z)/20:3n6) (PMID 12235169); TG(16:1(9Z)/16:1(9Z)/22:2(13Z,16Z)) (PMID 12235169); TG(16:1(9Z)/16:1(9Z)/22:4(7Z,10Z,13Z,16Z)) (PMID 12235169); TG(16:1(9Z)/16:1(9Z)/22:5(4Z,7Z,10Z,13Z,16Z)) (PMID 12235169); TG(16:1(9Z)/16:1(9Z)/18:3(9Z,12Z,15Z)) (PMID 12235169); TG(16:1(9Z)/16:1(9Z)/18:4(6Z,9Z,12Z,15Z)) (PMID 12235169); TG(16:1(9Z)/16:1(9Z)/20:4(8Z,11Z,14Z,17Z)) (PMID 12235169); TG(16:1(9Z)/16:1(9Z)/20:5(5Z,8Z,11Z,14Z,17Z)) (PMID 12235169); TG(16:1(9Z)/16:1(9Z)/22:5(7Z,10Z,13Z,16Z,19Z)) (PMID 12235169); TG(16:1(9Z)/16:1(9Z)/22:6(4Z,7Z,10Z,13Z,16Z,19Z)) (PMID 12235169); TG(16:1(9Z)/16:1(9Z)/O-18:0) (PMID 12235169); TG(16:1(9Z)/18:1(11Z)/16:1(9Z)) (PMID 12235169); TG(16:1(9Z)/18:1(11Z)/18:1(11Z)) (PMID 12235169); TG(16:1(9Z)/18:1(11Z)/18:1(9Z)) (PMID 12235169); TG(16:1(9Z)/18:1(11Z)/20:1(11Z)) (PMID 12235169); TG(16:1(9Z)/18:1(11Z)/20:3(5Z,8Z,11Z)) (PMID 12235169); TG(16:1(9Z)/18:1(11Z)/22:1(13Z)) (PMID 12235169); TG(16:1(9Z)/18:1(11Z)/24:1(15Z)) (PMID 12235169); TG(16:1(9Z)/18:1(11Z)/18:2(9Z,12Z)) (PMID 12235169); TG(16:1(9Z)/18:1(11Z)/18:3(6Z,9Z,12Z)) (PMID 12235169); TG(16:1(9Z)/18:1(11Z)/20:2n6) (PMID 12235169); TG(16:1(9Z)/18:1(11Z)/20:3n6) (PMID 12235169); TG(16:1(9Z)/18:1(11Z)/20:4(5Z,8Z,11Z,14Z)) (PMID 12235169); TG(16:1(9Z)/18:1(11Z)/22:2(13Z,16Z)) (PMID 12235169); TG(16:1(9Z)/18:1(11Z)/22:4(7Z,10Z,13Z,16Z)) (PMID 12235169); TG(16:1(9Z)/18:1(11Z)/22:5(4Z,7Z,10Z,13Z,16Z)) (PMID 12235169); TG(16:1(9Z)/18:1(11Z)/18:3(9Z,12Z,15Z)) (PMID 12235169); TG(16:1(9Z)/18:1(11Z)/18:4(6Z,9Z,12Z,15Z)) (PMID 12235169); TG(16:1(9Z)/18:1(11Z)/20:4(8Z,11Z,14Z,17Z)) (PMID 12235169); TG(16:1(9Z)/18:1(11Z)/20:5(5Z,8Z,11Z,14Z,17Z)) (PMID 12235169); TG(16:1(9Z)/18:1(11Z)/22:5(7Z,10Z,13Z,16Z,19Z)) (PMID 12235169); TG(16:1(9Z)/18:1(11Z)/22:6(4Z,7Z,10Z,13Z,16Z,19Z)) (PMID 12235169); TG(16:1(9Z)/18:1(11Z)/O-18:0) (PMID 12235169); TG(16:1(9Z)/18:1(9Z)/16:1(9Z)) (PMID 12235169); TG(16:1(9Z)/18:1(9Z)/18:1(11Z)) (PMID 12235169); TG(16:1(9Z)/18:1(9Z)/20:3(5Z,8Z,11Z)) (PMID 12235169); TG(16:1(9Z)/18:1(9Z)/22:1(13Z)) (PMID 12235169); TG(16:1(9Z)/18:1(9Z)/24:1(15Z)) (PMID 12235169); TG(16:1(9Z)/18:1(9Z)/18:3(6Z,9Z,12Z)) (PMID 12235169); TG(16:1(9Z)/18:1(9Z)/20:2n6) (PMID 12235169); TG(16:1(9Z)/18:1(9Z)/20:3n6) (PMID 12235169); TG(16:1(9Z)/18:1(9Z)/22:2(13Z,16Z)) (PMID 12235169); TG(16:1(9Z)/18:1(9Z)/22:4(7Z,10Z,13Z,16Z)) (PMID 12235169); TG(16:1(9Z)/18:1(9Z)/22:5(4Z,7Z,10Z,13Z,16Z)) (PMID 12235169); TG(16:1(9Z)/18:1(9Z)/18:3(9Z,12Z,15Z)) (PMID 12235169); TG(16:1(9Z)/18:1(9Z)/18:4(6Z,9Z,12Z,15Z)) (PMID 12235169); TG(16:1(9Z)/18:1(9Z)/20:4(8Z,11Z,14Z,17Z)) (PMID 12235169); TG(16:1(9Z)/18:1(9Z)/20:5(5Z,8Z,11Z,14Z,17Z)) (PMID 12235169); TG(16:1(9Z)/18:1(9Z)/22:5(7Z,10Z,13Z,16Z,19Z)) (PMID 12235169); TG(16:1(9Z)/18:1(9Z)/22:6(4Z,7Z,10Z,13Z,16Z,19Z)) (PMID 12235169); TG(16:1(9Z)/18:1(9Z)/O-18:0) (PMID 12235169); TG(16:1(9Z)/20:1(11Z)/16:1(9Z)) (PMID 12235169); TG(16:1(9Z)/20:1(11Z)/18:1(11Z)) (PMID 12235169); TG(16:1(9Z)/20:1(11Z)/18:1(9Z)) (PMID 12235169); TG(16:1(9Z)/20:1(11Z)/20:3(5Z,8Z,11Z)) (PMID 12235169); TG(16:1(9Z)/20:1(11Z)/22:1(13Z)) (PMID 12235169); TG(16:1(9Z)/20:1(11Z)/24:1(15Z)) (PMID 12235169); TG(16:1(9Z)/20:1(11Z)/18:2(9Z,12Z)) (PMID 12235169); TG(16:1(9Z)/20:1(11Z)/18:3(6Z,9Z,12Z)) (PMID 12235169); TG(16:1(9Z)/20:1(11Z)/20:2n6) (PMID 12235169); TG(16:1(9Z)/20:1(11Z)/20:3n6) (PMID 12235169); TG(16:1(9Z)/20:1(11Z)/22:2(13Z,16Z)) (PMID 12235169); TG(16:1(9Z)/20:1(11Z)/22:4(7Z,10Z,13Z,16Z)) (PMID 12235169); TG(16:1(9Z)/20:1(11Z)/22:5(4Z,7Z,10Z,13Z,16Z)) (PMID 12235169); TG(16:1(9Z)/20:1(11Z)/18:3(9Z,12Z,15Z)) (PMID 12235169); TG(16:1(9Z)/20:1(11Z)/18:4(6Z,9Z,12Z,15Z)) (PMID 12235169); TG(16:1(9Z)/20:1(11Z)/20:4(8Z,11Z,14Z,17Z)) (PMID 12235169); TG(16:1(9Z)/20:1(11Z)/20:5(5Z,8Z,11Z,14Z,17Z)) (PMID 12235169); TG(16:1(9Z)/20:1(11Z)/22:5(7Z,10Z,13Z,16Z,19Z)) (PMID 12235169); TG(16:1(9Z)/20:1(11Z)/22:6(4Z,7Z,10Z,13Z,16Z,19Z)) (PMID 12235169); TG(16:1(9Z)/20:1(11Z)/O-18:0) (PMID 12235169); TG(16:1(9Z)/20:3(5Z,8Z,11Z)/16:1(9Z)) (PMID 12235169); TG(16:1(9Z)/20:3(5Z,8Z,11Z)/18:1(11Z)) (PMID 12235169); TG(16:1(9Z)/20:3(5Z,8Z,11Z)/18:1(9Z)) (PMID 12235169); TG(16:1(9Z)/20:3(5Z,8Z,11Z)/20:1(11Z)) (PMID 12235169); TG(16:1(9Z)/20:3(5Z,8Z,11Z)/20:3(5Z,8Z,11Z)) (PMID 12235169); TG(16:1(9Z)/20:3(5Z,8Z,11Z)/22:1(13Z)) (PMID 12235169); TG(16:1(9Z)/20:3(5Z,8Z,11Z)/24:1(15Z)) (PMID 12235169); TG(16:1(9Z)/20:3(5Z,8Z,11Z)/18:2(9Z,12Z)) (PMID 12235169); TG(16:1(9Z)/20:3(5Z,8Z,11Z)/18:3(6Z,9Z,12Z)) (PMID 12235169); TG(16:1(9Z)/20:3(5Z,8Z,11Z)/20:2n6) (PMID 12235169); TG(16:1(9Z)/20:3(5Z,8Z,11Z)/20:3n6) (PMID 12235169); TG(16:1(9Z)/20:3(5Z,8Z,11Z)/20:4(5Z,8Z,11Z,14Z)) (PMID 12235169); TG(16:1(9Z)/20:3(5Z,8Z,11Z)/22:2(13Z,16Z)) (PMID 12235169); TG(16:1(9Z)/20:3(5Z,8Z,11Z)/22:4(7Z,10Z,13Z,16Z)) (PMID 12235169); TG(16:1(9Z)/20:3(5Z,8Z,11Z)/22:5(4Z,7Z,10Z,13Z,16Z)) (PMID 12235169); TG(16:1(9Z)/20:3(5Z,8Z,11Z)/18:3(9Z,12Z,15Z)) (PMID 12235169); TG(16:1(9Z)/20:3(5Z,8Z,11Z)/18:4(6Z,9Z,12Z,15Z)) (PMID 12235169); TG(16:1(9Z)/20:3(5Z,8Z,11Z)/20:4(8Z,11Z,14Z,17Z)) (PMID 12235169); TG(16:1(9Z)/20:3(5Z,8Z,11Z)/20:5(5Z,8Z,11Z,14Z,17Z)) (PMID 12235169); TG(16:1(9Z)/20:3(5Z,8Z,11Z)/22:5(7Z,10Z,13Z,16Z,19Z)) (PMID 12235169); TG(16:1(9Z)/20:3(5Z,8Z,11Z)/22:6(4Z,7Z,10Z,13Z,16Z,19Z)) (PMID 12235169); TG(16:1(9Z)/20:3(5Z,8Z,11Z)/O-18:0) (PMID 12235169); TG(16:1(9Z)/22:1(13Z)/16:1(9Z)) (PMID 12235169); TG(16:1(9Z)/22:1(13Z)/18:1(11Z)) (PMID 12235169); TG(16:1(9Z)/22:1(13Z)/18:1(9Z)) (PMID 12235169); TG(16:1(9Z)/22:1(13Z)/20:1(11Z)) (PMID 12235169); TG(16:1(9Z)/22:1(13Z)/20:3(5Z,8Z,11Z)) (PMID 12235169); TG(16:1(9Z)/22:1(13Z)/22:1(13Z)) (PMID 12235169); TG(16:1(9Z)/22:1(13Z)/24:1(15Z)) (PMID 12235169); TG(16:1(9Z)/22:1(13Z)/18:2(9Z,12Z)) (PMID 12235169); TG(16:1(9Z)/22:1(13Z)/18:3(6Z,9Z,12Z)) (PMID 12235169); TG(16:1(9Z)/22:1(13Z)/20:2n6) (PMID 12235169); TG(16:1(9Z)/22:1(13Z)/20:3n6) (PMID 12235169); TG(16:1(9Z)/22:1(13Z)/20:4(5Z,8Z,11Z,14Z)) (PMID 12235169); TG(16:1(9Z)/22:1(13Z)/22:2(13Z,16Z)) (PMID 12235169); TG(16:1(9Z)/22:1(13Z)/22:4(7Z,10Z,13Z,16Z)) (PMID 12235169); TG(16:1(9Z)/22:1(13Z)/22:5(4Z,7Z,10Z,13Z,16Z)) (PMID 12235169); TG(16:1(9Z)/22:1(13Z)/18:3(9Z,12Z,15Z)) (PMID 12235169); TG(16:1(9Z)/22:1(13Z)/18:4(6Z,9Z,12Z,15Z)) (PMID 12235169); TG(16:1(9Z)/22:1(13Z)/20:4(8Z,11Z,14Z,17Z)) (PMID 12235169); TG(16:1(9Z)/22:1(13Z)/20:5(5Z,8Z,11Z,14Z,17Z)) (PMID 12235169); TG(16:1(9Z)/22:1(13Z)/22:5(7Z,10Z,13Z,16Z,19Z)) (PMID 12235169); TG(16:1(9Z)/22:1(13Z)/22:6(4Z,7Z,10Z,13Z,16Z,19Z)) (PMID 12235169); TG(16:1(9Z)/22:1(13Z)/O-18:0) (PMID 12235169); TG(16:1(9Z)/24:1(15Z)/16:1(9Z)) (PMID 12235169); TG(16:1(9Z)/24:1(15Z)/18:1(11Z)) (PMID 12235169); TG(16:1(9Z)/24:1(15Z)/18:1(9Z)) (PMID 12235169); TG(16:1(9Z)/24:1(15Z)/20:1(11Z)) (PMID 12235169); TG(16:1(9Z)/24:1(15Z)/20:3(5Z,8Z,11Z)) (PMID 12235169); TG(16:1(9Z)/24:1(15Z)/22:1(13Z)) (PMID 12235169); TG(16:1(9Z)/24:1(15Z)/24:1(15Z)) (PMID 12235169); TG(16:1(9Z)/24:1(15Z)/18:2(9Z,12Z)) (PMID 12235169); TG(16:1(9Z)/24:1(15Z)/18:3(6Z,9Z,12Z)) (PMID 12235169); TG(16:1(9Z)/24:1(15Z)/20:2n6) (PMID 12235169); TG(16:1(9Z)/24:1(15Z)/20:3n6) (PMID 12235169); TG(16:1(9Z)/24:1(15Z)/20:4(5Z,8Z,11Z,14Z)) (PMID 12235169); TG(16:1(9Z)/24:1(15Z)/22:2(13Z,16Z)) (PMID 12235169); TG(16:1(9Z)/24:1(15Z)/22:4(7Z,10Z,13Z,16Z)) (PMID 12235169); TG(16:1(9Z)/24:1(15Z)/22:5(4Z,7Z,10Z,13Z,16Z)) (PMID 12235169); TG(16:1(9Z)/24:1(15Z)/18:3(9Z,12Z,15Z)) (PMID 12235169); TG(16:1(9Z)/24:1(15Z)/18:4(6Z,9Z,12Z,15Z)) (PMID 12235169); TG(16:1(9Z)/24:1(15Z)/20:4(8Z,11Z,14Z,17Z)) (PMID 12235169); TG(16:1(9Z)/24:1(15Z)/20:5(5Z,8Z,11Z,14Z,17Z)) (PMID 12235169); TG(16:1(9Z)/24:1(15Z)/22:5(7Z,10Z,13Z,16Z,19Z)) (PMID 12235169); TG(16:1(9Z)/24:1(15Z)/22:6(4Z,7Z,10Z,13Z,16Z,19Z)) (PMID 12235169); TG(16:1(9Z)/24:1(15Z)/O-18:0) (PMID 12235169); TG(16:1(9Z)/18:2(9Z,12Z)/16:1(9Z)) (PMID 12235169); TG(16:1(9Z)/18:2(9Z,12Z)/18:1(11Z)) (PMID 12235169); TG(16:1(9Z)/18:2(9Z,12Z)/18:1(9Z)) (PMID 12235169); TG(16:1(9Z)/18:2(9Z,12Z)/20:3(5Z,8Z,11Z)) (PMID 12235169); TG(16:1(9Z)/18:2(9Z,12Z)/22:1(13Z)) (PMID 12235169); TG(16:1(9Z)/18:2(9Z,12Z)/24:1(15Z)) (PMID 12235169); TG(16:1(9Z)/18:2(9Z,12Z)/18:3(6Z,9Z,12Z)) (PMID 12235169); TG(16:1(9Z)/18:2(9Z,12Z)/20:2n6) (PMID 12235169); TG(16:1(9Z)/18:2(9Z,12Z)/20:3n6) (PMID 12235169); TG(16:1(9Z)/18:2(9Z,12Z)/22:2(13Z,16Z)) (PMID 12235169); TG(16:1(9Z)/18:2(9Z,12Z)/22:4(7Z,10Z,13Z,16Z)) (PMID 12235169); TG(16:1(9Z)/18:2(9Z,12Z)/22:5(4Z,7Z,10Z,13Z,16Z)) (PMID 12235169); TG(16:1(9Z)/18:2(9Z,12Z)/18:3(9Z,12Z,15Z)) (PMID 12235169); TG(16:1(9Z)/18:2(9Z,12Z)/18:4(6Z,9Z,12Z,15Z)) (PMID 12235169); TG(16:1(9Z)/18:2(9Z,12Z)/20:4(8Z,11Z,14Z,17Z)) (PMID 12235169); TG(16:1(9Z)/18:2(9Z,12Z)/20:5(5Z,8Z,11Z,14Z,17Z)) (PMID 12235169); TG(16:1(9Z)/18:2(9Z,12Z)/22:5(7Z,10Z,13Z,16Z,19Z)) (PMID 12235169); TG(16:1(9Z)/18:2(9Z,12Z)/22:6(4Z,7Z,10Z,13Z,16Z,19Z)) (PMID 12235169); TG(16:1(9Z)/18:2(9Z,12Z)/O-18:0) (PMID 12235169); TG(16:1(9Z)/18:3(6Z,9Z,12Z)/16:1(9Z)) (PMID 12235169); TG(16:1(9Z)/18:3(6Z,9Z,12Z)/18:1(11Z)) (PMID 12235169); TG(16:1(9Z)/18:3(6Z,9Z,12Z)/18:1(9Z)) (PMID 12235169); TG(16:1(9Z)/18:3(6Z,9Z,12Z)/20:1(11Z)) (PMID 12235169); TG(16:1(9Z)/18:3(6Z,9Z,12Z)/20:3(5Z,8Z,11Z)) (PMID 12235169); TG(16:1(9Z)/18:3(6Z,9Z,12Z)/22:1(13Z)) (PMID 12235169); TG(16:1(9Z)/18:3(6Z,9Z,12Z)/24:1(15Z)) (PMID 12235169); TG(16:1(9Z)/18:3(6Z,9Z,12Z)/18:2(9Z,12Z)) (PMID 12235169); TG(16:1(9Z)/18:3(6Z,9Z,12Z)/18:3(6Z,9Z,12Z)) (PMID 12235169); TG(16:1(9Z)/18:3(6Z,9Z,12Z)/20:2n6) (PMID 12235169); TG(16:1(9Z)/18:3(6Z,9Z,12Z)/20:3n6) (PMID 12235169); TG(16:1(9Z)/18:3(6Z,9Z,12Z)/20:4(5Z,8Z,11Z,14Z)) (PMID 12235169); TG(16:1(9Z)/18:3(6Z,9Z,12Z)/22:2(13Z,16Z)) (PMID 12235169); TG(16:1(9Z)/18:3(6Z,9Z,12Z)/22:4(7Z,10Z,13Z,16Z)) (PMID 12235169); TG(16:1(9Z)/18:3(6Z,9Z,12Z)/22:5(4Z,7Z,10Z,13Z,16Z)) (PMID 12235169); TG(16:1(9Z)/18:3(6Z,9Z,12Z)/18:3(9Z,12Z,15Z)) (PMID 12235169); TG(16:1(9Z)/18:3(6Z,9Z,12Z)/18:4(6Z,9Z,12Z,15Z)) (PMID 12235169); TG(16:1(9Z)/18:3(6Z,9Z,12Z)/20:4(8Z,11Z,14Z,17Z)) (PMID 12235169); TG(16:1(9Z)/18:3(6Z,9Z,12Z)/20:5(5Z,8Z,11Z,14Z,17Z)) (PMID 12235169); TG(16:1(9Z)/18:3(6Z,9Z,12Z)/22:5(7Z,10Z,13Z,16Z,19Z)) (PMID 12235169); TG(16:1(9Z)/18:3(6Z,9Z,12Z)/22:6(4Z,7Z,10Z,13Z,16Z,19Z)) (PMID 12235169); TG(16:1(9Z)/18:3(6Z,9Z,12Z)/O-18:0) (PMID 12235169); TG(16:1(9Z)/20:2n6/16:1(9Z)) (PMID 12235169); TG(16:1(9Z)/20:2n6/18:1(11Z)) (PMID 12235169); TG(16:1(9Z)/20:2n6/18:1(9Z)) (PMID 12235169); TG(16:1(9Z)/20:2n6/20:1(11Z)) (PMID 12235169); TG(16:1(9Z)/20:2n6/20:3(5Z,8Z,11Z)) (PMID 12235169); TG(16:1(9Z)/20:2n6/22:1(13Z)) (PMID 12235169); TG(16:1(9Z)/20:2n6/24:1(15Z)) (PMID 12235169); TG(16:1(9Z)/20:2n6/18:2(9Z,12Z)) (PMID 12235169); TG(16:1(9Z)/20:2n6/18:3(6Z,9Z,12Z)) (PMID 12235169); TG(16:1(9Z)/20:2n6/20:2n6) (PMID 12235169); TG(16:1(9Z)/20:2n6/20:3n6) (PMID 12235169); TG(16:1(9Z)/20:2n6/20:4(5Z,8Z,11Z,14Z)) (PMID 12235169); TG(16:1(9Z)/20:2n6/22:2(13Z,16Z)) (PMID 12235169); TG(16:1(9Z)/20:2n6/22:4(7Z,10Z,13Z,16Z)) (PMID 12235169); TG(16:1(9Z)/20:2n6/22:5(4Z,7Z,10Z,13Z,16Z)) (PMID 12235169); TG(16:1(9Z)/20:2n6/18:3(9Z,12Z,15Z)) (PMID 12235169); TG(16:1(9Z)/20:2n6/18:4(6Z,9Z,12Z,15Z)) (PMID 12235169); TG(16:1(9Z)/20:2n6/20:4(8Z,11Z,14Z,17Z)) (PMID 12235169); TG(16:1(9Z)/20:2n6/20:5(5Z,8Z,11Z,14Z,17Z)) (PMID 12235169); TG(16:1(9Z)/20:2n6/22:5(7Z,10Z,13Z,16Z,19Z)) (PMID 12235169); TG(16:1(9Z)/20:2n6/22:6(4Z,7Z,10Z,13Z,16Z,19Z)) (PMID 12235169); TG(16:1(9Z)/20:2n6/O-18:0) (PMID 12235169); TG(16:1(9Z)/20:3n6/16:1(9Z)) (PMID 12235169); TG(16:1(9Z)/20:3n6/18:1(11Z)) (PMID 12235169); TG(16:1(9Z)/20:3n6/18:1(9Z)) (PMID 12235169); TG(16:1(9Z)/20:3n6/20:1(11Z)) (PMID 12235169); TG(16:1(9Z)/20:3n6/20:3(5Z,8Z,11Z)) (PMID 12235169); TG(16:1(9Z)/20:3n6/22:1(13Z)) (PMID 12235169); TG(16:1(9Z)/20:3n6/24:1(15Z)) (PMID 12235169); TG(16:1(9Z)/20:3n6/18:2(9Z,12Z)) (PMID 12235169); TG(16:1(9Z)/20:3n6/18:3(6Z,9Z,12Z)) (PMID 12235169); TG(16:1(9Z)/20:3n6/20:2n6) (PMID 12235169); TG(16:1(9Z)/20:3n6/20:3n6) (PMID 12235169); TG(16:1(9Z)/20:3n6/20:4(5Z,8Z,11Z,14Z)) (PMID 12235169); TG(16:1(9Z)/20:3n6/22:2(13Z,16Z)) (PMID 12235169); TG(16:1(9Z)/20:3n6/22:4(7Z,10Z,13Z,16Z)) (PMID 12235169); TG(16:1(9Z)/20:3n6/22:5(4Z,7Z,10Z,13Z,16Z)) (PMID 12235169); TG(16:1(9Z)/20:3n6/18:3(9Z,12Z,15Z)) (PMID 12235169); TG(16:1(9Z)/20:3n6/18:4(6Z,9Z,12Z,15Z)) (PMID 12235169); TG(16:1(9Z)/20:3n6/20:4(8Z,11Z,14Z,17Z)) (PMID 12235169); TG(16:1(9Z)/20:3n6/20:5(5Z,8Z,11Z,14Z,17Z)) (PMID 12235169); TG(16:1(9Z)/20:3n6/22:5(7Z,10Z,13Z,16Z,19Z)) (PMID 12235169); TG(16:1(9Z)/20:3n6/22:6(4Z,7Z,10Z,13Z,16Z,19Z)) (PMID 12235169); TG(16:1(9Z)/20:3n6/O-18:0) (PMID 12235169); TG(16:1(9Z)/20:4(5Z,8Z,11Z,14Z)/16:1(9Z)) (PMID 12235169); TG(16:1(9Z)/20:4(5Z,8Z,11Z,14Z)/18:1(11Z)) (PMID 12235169); TG(16:1(9Z)/20:4(5Z,8Z,11Z,14Z)/18:1(9Z)) (PMID 12235169); TG(16:1(9Z)/20:4(5Z,8Z,11Z,14Z)/20:1(11Z)) (PMID 12235169); TG(16:1(9Z)/20:4(5Z,8Z,11Z,14Z)/20:3(5Z,8Z,11Z)) (PMID 12235169); TG(16:1(9Z)/20:4(5Z,8Z,11Z,14Z)/22:1(13Z)) (PMID 12235169); TG(16:1(9Z)/20:4(5Z,8Z,11Z,14Z)/24:1(15Z)) (PMID 12235169); TG(16:1(9Z)/20:4(5Z,8Z,11Z,14Z)/18:2(9Z,12Z)) (PMID 12235169); TG(16:1(9Z)/20:4(5Z,8Z,11Z,14Z)/18:3(6Z,9Z,12Z)) (PMID 12235169); TG(16:1(9Z)/20:4(5Z,8Z,11Z,14Z)/20:2n6) (PMID 12235169); TG(16:1(9Z)/20:4(5Z,8Z,11Z,14Z)/20:3n6) (PMID 12235169); TG(16:1(9Z)/20:4(5Z,8Z,11Z,14Z)/22:2(13Z,16Z)) (PMID 12235169); TG(16:1(9Z)/20:4(5Z,8Z,11Z,14Z)/22:4(7Z,10Z,13Z,16Z)) (PMID 12235169); TG(16:1(9Z)/20:4(5Z,8Z,11Z,14Z)/22:5(4Z,7Z,10Z,13Z,16Z)) (PMID 12235169); TG(16:1(9Z)/20:4(5Z,8Z,11Z,14Z)/18:3(9Z,12Z,15Z)) (PMID 12235169); TG(16:1(9Z)/20:4(5Z,8Z,11Z,14Z)/18:4(6Z,9Z,12Z,15Z)) (PMID 12235169); TG(16:1(9Z)/20:4(5Z,8Z,11Z,14Z)/20:4(8Z,11Z,14Z,17Z)) (PMID 12235169); TG(16:1(9Z)/20:4(5Z,8Z,11Z,14Z)/20:5(5Z,8Z,11Z,14Z,17Z)) (PMID 12235169); TG(16:1(9Z)/20:4(5Z,8Z,11Z,14Z)/22:5(7Z,10Z,13Z,16Z,19Z)) (PMID 12235169); TG(16:1(9Z)/20:4(5Z,8Z,11Z,14Z)/22:6(4Z,7Z,10Z,13Z,16Z,19Z)) (PMID 12235169); TG(16:1(9Z)/20:4(5Z,8Z,11Z,14Z)/O-18:0) (PMID 12235169); TG(16:1(9Z)/22:2(13Z,16Z)/16:1(9Z)) (PMID 12235169); TG(16:1(9Z)/22:2(13Z,16Z)/18:1(11Z)) (PMID 12235169); TG(16:1(9Z)/22:2(13Z,16Z)/18:1(9Z)) (PMID 12235169); TG(16:1(9Z)/22:2(13Z,16Z)/20:1(11Z)) (PMID 12235169); TG(16:1(9Z)/22:2(13Z,16Z)/20:3(5Z,8Z,11Z)) (PMID 12235169)

Protein: Long-chain fatty acid transport protein 1 (gene SLC27A1, UniProt Q6PCB7, HMDBP03176, locus 19p13.11); also called FATP-1, Fatty acid transport protein 1, Solute carrier family 27 member 1 (part 16 of 38)